One subsystem of Lactobacillus delbrueckii subsp. bulgaricus ATCC 11842 (Tjmoutinho/Lactobacillus), a genome-scale metabolic model of Lactobacillus delbrueckii subsp. bulgaricus ATCC 11842 = JCM 1002: 3 reactions and 2 genes.
The model file names no subsystems; reactions are grouped by the subsystem or pathway that their identifiers have in BiGG, VMH, KEGG or MetaCyc, so a group may be only a fragment of its pathway.

1. beta-D-Galactosyl-1,4-beta-D-glucosylceramide galactohydrolase, EC 3.2.1.23
   H2O + LacCer ⇌ Galactose + Glucocerebroside  (cytosol)
   Genes: 390333_._7_._peg_._1070

2. beta-D-Galactosyl-1,4-beta-D-glucosylceramide galactohydrolase, EC 3.2.1.23
   H2O + LacCer ⇌ beta D-Galactose + Glucocerebroside  (cytosol)
   Genes: 390333_._7_._peg_._1070

3. Sphingomyelin cholinephosphohydrolase, EC 3.1.4.12
   H2O + Sphingomyelin ⇌ H+ + Ceramide + Phosphocholine  (cytosol)
   Genes: 390333_._7_._peg_._763

Genes: 390333_._7_._peg_._1070, 390333_._7_._peg_._763

Subsystem: Sphingolipid metabolism